Microbial metabolism in diverse environments - Corynebacterium macclintockiae
KEGG pathway cmal01120
Organism: Corynebacterium macclintockiae (Prokaryotes > Bacteria > Actinomycetota > Corynebacterium)
Genes are placed on KEGG's reference pathway by orthology. The organism may not use every step.
Only part of this genome's gene assignments is listed here.
Class: Pathway map

Pentose phosphate pathway, oxidative phase, glucose-6P => ribulose-5P (module M00006, complete in this genome):
1) beta-D-Glucose 6-phosphate <=> D-Glucono-1,5-lactone 6-phosphate. beta-D-Glucose 6-phosphate + NADP+ <=> D-Glucono-1,5-lactone 6-phosphate + NADPH + H+ (R02736, EC 1.1.1.363, 1.1.1.49). Catalysed by glucose-6-phosphate 1-dehydrogenase: zwf (ACMX9P_05505). Alternatively: beta-D-Glucose 6-phosphate + NAD+ <=> D-Glucono-1,5-lactone 6-phosphate + NADH + H+ (R10907, EC 1.1.1.363). Catalysed by glucose-6-phosphate 1-dehydrogenase: zwf.
2) D-Glucono-1,5-lactone 6-phosphate <=> 6-Phospho-D-gluconate. D-Glucono-1,5-lactone 6-phosphate + H2O <=> 6-Phospho-D-gluconate (R02035, EC 3.1.1.31). Catalysed by 6-phosphogluconolactonase: pgl (ACMX9P_05495).
3) 6-Phospho-D-gluconate <=> D-Ribulose 5-phosphate. 6-Phospho-D-gluconate + NADP+ <=> D-Ribulose 5-phosphate + CO2 + NADPH + H+ (R01528, EC 1.1.1.44). Catalysed by 6-phosphogluconate dehydrogenase: gndA (ACMX9P_05880). Alternatively: 6-Phospho-D-gluconate + NAD+ <=> D-Ribulose 5-phosphate + CO2 + NADH + H+ (R10221, EC 1.1.1.343). Catalysed by 6-phosphogluconate dehydrogenase: gndA.

Pentose phosphate pathway, non-oxidative phase, fructose-6P => ribose-5P (module M00007, complete in this genome):
1) D-Fructose 6-phosphate + D-Glyceraldehyde 3-phosphate <=> D-Erythrose 4-phosphate + D-Xylulose 5-phosphate (R01067, EC 2.2.1.1). Catalysed by transketolase: tkt (ACMX9P_05515).
2) D-Erythrose 4-phosphate + D-Fructose 6-phosphate <=> Sedoheptulose 7-phosphate + D-Glyceraldehyde 3-phosphate. Sedoheptulose 7-phosphate + D-Glyceraldehyde 3-phosphate <=> D-Erythrose 4-phosphate + D-Fructose 6-phosphate (R08575, EC 2.2.1.2). Catalysed by transaldolase: tal (ACMX9P_05510).
3) Sedoheptulose 7-phosphate + D-Glyceraldehyde 3-phosphate <=> D-Ribose 5-phosphate + D-Xylulose 5-phosphate (R01641, EC 2.2.1.1). Catalysed by transketolase: tkt.
4) D-Xylulose 5-phosphate <=> D-Ribulose 5-phosphate. Reaction R01529.
5) D-Ribulose 5-phosphate <=> D-Ribose 5-phosphate. Reaction R01056.

Pentose phosphate pathway (Pentose phosphate cycle) (module M00004, partly present):
1) beta-D-Glucose 6-phosphate <=> D-Glucono-1,5-lactone 6-phosphate. Reaction R02736 (zwf), as in step 1 of module M00006. Alternatively: Reaction R10907 (zwf), as in step 1 of module M00006.
2) D-Glucono-1,5-lactone 6-phosphate <=> 6-Phospho-D-gluconate. Reaction R02035 (pgl), as in step 2 of module M00006.
3) 6-Phospho-D-gluconate <=> D-Ribulose 5-phosphate. Reaction R01528 (gndA), as in step 3 of module M00006. Alternatively: Reaction R10221 (gndA), as in step 3 of module M00006.
4) D-Ribulose 5-phosphate <=> D-Xylulose 5-phosphate. Reaction R01529.
5) From the product of step 3: D-Ribulose 5-phosphate <=> D-Ribose 5-phosphate. Reaction R01056.
6) D-Ribose 5-phosphate + D-Xylulose 5-phosphate <=> Sedoheptulose 7-phosphate + D-Glyceraldehyde 3-phosphate. Reaction R01641 (tkt), as in step 3 of module M00007.
7) Sedoheptulose 7-phosphate + D-Glyceraldehyde 3-phosphate <=> D-Erythrose 4-phosphate + D-Fructose 6-phosphate. Reaction R08575 (tal), as in step 2 of module M00007.
8) D-Erythrose 4-phosphate + D-Xylulose 5-phosphate <=> D-Fructose 6-phosphate + D-Glyceraldehyde 3-phosphate. Reaction R01067 (tkt), as in step 1 of module M00007.
9) D-Fructose 6-phosphate <=> alpha-D-Glucose 6-phosphate. alpha-D-Glucose 6-phosphate <=> D-Fructose 6-phosphate (R13199, EC 5.3.1.9). Catalysed by glucose-6-phosphate isomerase: pgi (ACMX9P_08375).
10) alpha-D-Glucose 6-phosphate <=> beta-D-Glucose 6-phosphate (R02739, EC 5.3.1.9). Catalysed by glucose-6-phosphate isomerase: pgi.

Reductive pentose phosphate cycle (Calvin cycle) (module M00165, partly present):
1) CO2 + D-Ribulose 1,5-bisphosphate <=> 3-Phospho-D-glycerate. Reaction R00024.
2) 3-Phospho-D-glycerate <=> 3-Phospho-D-glyceroyl phosphate. ATP + 3-Phospho-D-glycerate <=> ADP + 3-Phospho-D-glyceroyl phosphate (R01512, EC 2.7.2.3). Catalysed by phosphoglycerate kinase: ACMX9P_05475.
3) 3-Phospho-D-glyceroyl phosphate <=> D-Glyceraldehyde 3-phosphate. Reaction R01061 or R01063.
4) D-Glyceraldehyde 3-phosphate <=> Glycerone phosphate (R01015, EC 5.3.1.1). Catalysed by triosephosphate isomerase (TIM): tpiA (ACMX9P_05480).
5) D-Glyceraldehyde 3-phosphate + Glycerone phosphate <=> D-Fructose 1,6-bisphosphate. D-Fructose 1,6-bisphosphate <=> Glycerone phosphate + D-Glyceraldehyde 3-phosphate (R01068, EC 4.1.2.13). Catalysed by fructose-bisphosphate aldolase, class II: fbaA (ACMX9P_09520).
6) D-Fructose 1,6-bisphosphate <=> D-Fructose 6-phosphate. D-Fructose 1,6-bisphosphate + H2O <=> D-Fructose 6-phosphate + Orthophosphate (R00762, EC 3.1.3.11). Catalysed by fructose-1,6-bisphosphatase II: glpX (ACMX9P_03290).
7) D-Fructose 6-phosphate + D-Glyceraldehyde 3-phosphate <=> D-Erythrose 4-phosphate + D-Xylulose 5-phosphate. Reaction R01067 (tkt), as in step 1 of module M00007.
8) D-Erythrose 4-phosphate + Glycerone phosphate <=> Sedoheptulose 1,7-bisphosphate. Sedoheptulose 1,7-bisphosphate <=> Glycerone phosphate + D-Erythrose 4-phosphate (R01829, EC 4.1.2.13). Catalysed by fructose-bisphosphate aldolase, class II: fbaA.
9) From the product of step 7: D-Erythrose 4-phosphate + D-Fructose 6-phosphate <=> Sedoheptulose 7-phosphate + D-Glyceraldehyde 3-phosphate. Reaction R08575 (tal), as in step 2 of module M00007.
10) From the product of step 8: Sedoheptulose 1,7-bisphosphate <=> Sedoheptulose 7-phosphate. Reaction R01845.
11) Sedoheptulose 7-phosphate + D-Glyceraldehyde 3-phosphate <=> D-Ribose 5-phosphate + D-Xylulose 5-phosphate. Reaction R01641 (tkt), as in step 3 of module M00007.
12) D-Ribose 5-phosphate <=> D-Ribulose 5-phosphate. Reaction R01056.
13) From the product of step 11: D-Xylulose 5-phosphate <=> D-Ribulose 5-phosphate. Reaction R01529.
14) D-Ribulose 5-phosphate <=> D-Ribulose 1,5-bisphosphate. Reaction R01523.

Further reactions:
* Phosphoenolpyruvate <=> Oxaloacetate. Orthophosphate + Oxaloacetate <=> H2O + Phosphoenolpyruvate + CO2 (R00345, EC 4.1.1.31). Catalysed by phosphoenolpyruvate carboxylase: ppc (ACMX9P_05485).
* 2-Oxoglutarate <=> Isocitrate. Isocitrate + NADP+ <=> 2-Oxoglutarate + CO2 + NADPH + H+ (R00267, EC 1.1.1.42). Catalysed by isocitrate dehydrogenase: ACMX9P_02055.
* Isocitrate <=> Oxalosuccinate. Isocitrate + NADP+ <=> Oxalosuccinate + NADPH + H+ (R01899, EC 1.1.1.42). Catalysed by isocitrate dehydrogenase: ACMX9P_02055.
* Oxalosuccinate <=> 2-Oxoglutarate. Oxalosuccinate <=> 2-Oxoglutarate + CO2 (R00268, EC 1.1.1.42). Catalysed by isocitrate dehydrogenase: ACMX9P_02055.
* 2-Oxoglutarate <=> L-Glutamate. L-Glutamate + NADP+ + H2O <=> 2-Oxoglutarate + Ammonia + NADPH + H+ (R00248, EC 1.4.1.13, 1.4.1.4). Catalysed by glutamate dehydrogenase (NADP+): gdhA (ACMX9P_04495); glutamate synthase (NADPH) large chain: gltB (ACMX9P_10250).
* Glycine <=> L-Serine. 5,10-Methylenetetrahydrofolate + Glycine + H2O <=> Tetrahydrofolate + L-Serine (R00945, EC 2.1.2.1). Catalysed by glycine hydroxymethyltransferase: glyA (ACMX9P_03220).
* 2-Phospho-D-glycerate <=> Phosphoenolpyruvate. 2-Phospho-D-glycerate <=> Phosphoenolpyruvate + H2O (R00658, EC 4.2.1.11). Catalysed by enolase 1/2/3: eno (ACMX9P_03135).
* Acetyl phosphate <=> Acetyl-CoA. Acetyl-CoA + Orthophosphate <=> CoA + Acetyl phosphate (R00230, EC 2.3.1.8). Catalysed by phosphate acetyltransferase: pta (ACMX9P_09360).
* 5,10-Methylenetetrahydrofolate <=> 5-Methyltetrahydrofolate. 5-Methyltetrahydrofolate + NAD+ <=> 5,10-Methylenetetrahydrofolate + NADH + H+ (R07168, EC 1.5.1.54). Catalysed by methylenetetrahydrofolate reductase (NADH): metF (ACMX9P_07045).
* D-Fructose 6-phosphate <=> D-Fructose 1,6-bisphosphate. ATP + D-Fructose 6-phosphate <=> ADP + D-Fructose 1,6-bisphosphate (R00756, EC 2.7.1.11). Catalysed by ATP-dependent phosphofructokinase / diphosphate-dependent phosphofructokinase: ACMX9P_04020.
* Sulfate <=> Adenylyl sulfate. ATP + Sulfate <=> Diphosphate + Adenylyl sulfate (R00529, EC 2.7.7.4). Catalysed by sulfate adenylyltransferase subunit 1: ACMX9P_09375; sulfate adenylyltransferase subunit 2: cysD (ACMX9P_09380).
* 2-Methylcitrate <=> (Z)-But-2-ene-1,2,3-tricarboxylate. 2-Methylcitrate <=> (Z)-But-2-ene-1,2,3-tricarboxylate + H2O (R04424, EC 4.2.1.79). Catalysed by 2-methylcitrate dehydratase: prpD (ACMX9P_02190).
* Pyruvate <=> Phosphoenolpyruvate. ATP + Pyruvate <=> ADP + Phosphoenolpyruvate (R00200, EC 2.7.1.40). Catalysed by pyruvate kinase: pyk (ACMX9P_06715).
* Pyruvate <=> Acetyl-CoA. Pyruvate + CoA + NAD+ <=> Acetyl-CoA + CO2 + NADH + H+ (R00209, EC 1.2.1.104). Catalysed by pyruvate dehydrogenase E1 component: aceE (ACMX9P_07445); dihydrolipoyl dehydrogenase: lpdA (ACMX9P_00590); pyruvate dehydrogenase E2 component (dihydrolipoyllysine-residue acetyltransferase): sucB (ACMX9P_07200).
* L-Glutamate <=> L-Glutamine. 2 L-Glutamate + NADP+ <=> L-Glutamine + 2-Oxoglutarate + NADPH + H+ (R00114, EC 1.4.1.13). Catalysed by glutamate synthase (NADPH) large chain: gltB.
* 2-Oxoglutarate <=> Succinyl-CoA. 2-Oxoglutarate + CoA + NAD+ <=> Succinyl-CoA + CO2 + NADH + H+ (R08549, EC 1.2.1.105). Catalysed by dihydrolipoyl dehydrogenase: lpdA.
* 5-Aminolevulinate <=> Porphobilinogen. 2 5-Aminolevulinate <=> Porphobilinogen + 2 H2O (R00036, EC 4.2.1.24). Catalysed by porphobilinogen synthase: hemB (ACMX9P_00815).
* Porphobilinogen <=> Hydroxymethylbilane. 4 Porphobilinogen + H2O <=> Hydroxymethylbilane + 4 Ammonia (R00084, EC 2.5.1.61). Catalysed by hydroxymethylbilane synthase: hemC (ACMX9P_00805).
* Uroporphyrinogen III <=> Precorrin 2. 2 S-Adenosyl-L-methionine + Uroporphyrinogen III <=> 2 S-Adenosyl-L-homocysteine + Precorrin 2 (R03194, EC 2.1.1.107). Catalysed by uroporphyrin-III C-methyltransferase: cobA (ACMX9P_04705).
* Isocitrate <=> Glyoxylate. Isocitrate <=> Succinate + Glyoxylate (R00479, EC 4.1.3.1). Catalysed by isocitrate/methylisocitrate lyase: aceA (ACMX9P_00645).
* 3-Phospho-D-glycerate <=> 3-Phosphonooxypyruvate. 3-Phospho-D-glycerate + NAD+ <=> 3-Phosphonooxypyruvate + NADH + H+ (R01513, EC 1.1.1.95). Catalysed by D-3-phosphoglycerate dehydrogenase / 2-oxoglutarate reductase: serA (ACMX9P_04110).
* D-Fructose 6-phosphate <=> D-Fructose 1,6-bisphosphate. Diphosphate + D-Fructose 6-phosphate <=> Orthophosphate + D-Fructose 1,6-bisphosphate (R00764, EC 2.7.1.90). Catalysed by ATP-dependent phosphofructokinase / diphosphate-dependent phosphofructokinase: ACMX9P_04020.
* L-Serine <=> O-Acetyl-L-serine. L-Serine + Acetyl-CoA <=> O-Acetyl-L-serine + CoA (R00586, EC 2.3.1.30). Catalysed by serine O-acetyltransferase: epsC (ACMX9P_08690).
* Hydrogen sulfide + O-Acetyl-L-serine <=> Acetate + L-Cysteine. O-Acetyl-L-serine + Hydrogen sulfide <=> L-Cysteine + Acetate (R00897, EC 2.5.1.47). Catalysed by cysteine synthase: cysK (ACMX9P_08685).
* L-Serine <=> 5,10-Methylenetetrahydromethanopterin. L-Serine + 5,6,7,8-Tetrahydromethanopterin <=> 5,10-Methylenetetrahydromethanopterin + Glycine + H2O (R09099, EC 2.1.2.1). Catalysed by glycine hydroxymethyltransferase: glyA.
* alpha-D-Glucose 6-phosphate <=> beta-D-Fructose 6-phosphate (R02740, EC 5.3.1.9). Catalysed by glucose-6-phosphate isomerase: pgi.
* O-Phospho-L-serine <=> L-Serine. O-Phospho-L-serine + H2O <=> L-Serine + Orthophosphate (R00582, EC 3.1.3.3). Catalysed by phosphoserine phosphatase: serB (ACMX9P_08215).
* D-Fructose 1-phosphate <=> Glycerone phosphate. D-Fructose 1-phosphate <=> Glycerone phosphate + D-Glyceraldehyde (R02568, EC 4.1.2.13). Catalysed by fructose-bisphosphate aldolase, class II: fbaA.
* beta-D-Glucose <=> beta-D-Glucose 6-phosphate. Polyphosphate + beta-D-Glucose <=> Polyphosphate + beta-D-Glucose 6-phosphate (R02187, EC 2.7.1.63). Catalysed by polyphosphate glucokinase: ppgK (ACMX9P_05005).
* alpha-D-Glucose <=> alpha-D-Glucose 6-phosphate. Polyphosphate + alpha-D-Glucose <=> Polyphosphate + alpha-D-Glucose 6-phosphate (R02189, EC 2.7.1.63). Catalysed by polyphosphate glucokinase: ppgK.
* D-Glucose 1-phosphate <=> alpha-D-Glucose 6-phosphate (R00959, EC 5.4.2.2). Catalysed by phosphoglucomutase: pgm (ACMX9P_08280).
* Cholesterol <=> Cholest-4-en-3-one. Cholesterol + Oxygen <=> Cholest-4-en-3-one + Hydrogen peroxide (R01459, EC 1.1.3.6). Catalysed by cholesterol oxidase: ACMX9P_07580.
* L-Homoserine <=> O-Phospho-L-homoserine. ATP + L-Homoserine <=> ADP + O-Phospho-L-homoserine (R01771, EC 2.7.1.39). Catalysed by homoserine kinase: thrB (ACMX9P_03800).
* O-Phospho-L-homoserine <=> L-Threonine. O-Phospho-L-homoserine + H2O <=> L-Threonine + Orthophosphate (R01466, EC 4.2.3.1). Catalysed by threonine synthase: thrC (ACMX9P_03795).
* L-Homoserine <=> L-Aspartate 4-semialdehyde. L-Homoserine + NAD+ <=> L-Aspartate 4-semialdehyde + NADH + H+ (R01773, EC 1.1.1.3). Catalysed by homoserine dehydrogenase: ACMX9P_03790.
* L-Homoserine <=> L-Aspartate 4-semialdehyde. L-Homoserine + NADP+ <=> L-Aspartate 4-semialdehyde + NADPH + H+ (R01775, EC 1.1.1.3). Catalysed by homoserine dehydrogenase: ACMX9P_03790.
* L-Homoserine <=> O-Succinyl-L-homoserine. Succinyl-CoA + L-Homoserine <=> CoA + O-Succinyl-L-homoserine (R01777, EC 2.3.1.46). Catalysed by homoserine O-acetyltransferase/O-succinyltransferase: metX (ACMX9P_02045).
* N-Succinyl-LL-2,6-diaminoheptanedioate <=> LL-2,6-Diaminoheptanedioate. N-Succinyl-LL-2,6-diaminoheptanedioate + H2O <=> Succinate + LL-2,6-Diaminoheptanedioate (R02734, EC 3.5.1.18). Catalysed by succinyl-diaminopimelate desuccinylase: dapE (ACMX9P_03620).
* LL-2,6-Diaminoheptanedioate <=> meso-2,6-Diaminoheptanedioate (R02735, EC 5.1.1.7). Catalysed by diaminopimelate epimerase: dapF (ACMX9P_04890).
* meso-2,6-Diaminoheptanedioate <=> L-Lysine. meso-2,6-Diaminoheptanedioate <=> L-Lysine + CO2 (R00451, EC 4.1.1.20). Catalysed by diaminopimelate decarboxylase: lysA (ACMX9P_03785).
* O-Phospho-L-serine <=> 3-Phosphonooxypyruvate. O-Phospho-L-serine + 2-Oxoglutarate <=> 3-Phosphonooxypyruvate + L-Glutamate (R04173, EC 2.6.1.52). Catalysed by phosphoserine aminotransferase: serC (ACMX9P_08510).
* 2,3,4,5-Tetrahydrodipicolinate <=> (2S,4S)-4-Hydroxy-2,3,4,5-tetrahydrodipicolinate. 2,3,4,5-Tetrahydrodipicolinate + NAD+ + H2O <=> (2S,4S)-4-Hydroxy-2,3,4,5-tetrahydrodipicolinate + NADH + H+ (R04198, EC 1.17.1.8). Catalysed by 4-hydroxy-tetrahydrodipicolinate reductase: dapB (ACMX9P_04785).
* 2,3,4,5-Tetrahydrodipicolinate <=> (2S,4S)-4-Hydroxy-2,3,4,5-tetrahydrodipicolinate. 2,3,4,5-Tetrahydrodipicolinate + NADP+ + H2O <=> (2S,4S)-4-Hydroxy-2,3,4,5-tetrahydrodipicolinate + NADPH + H+ (R04199, EC 1.17.1.8). Catalysed by 4-hydroxy-tetrahydrodipicolinate reductase: dapB.
* 2,3,4,5-Tetrahydrodipicolinate <=> N-Succinyl-2-L-amino-6-oxoheptanedioate. Succinyl-CoA + 2,3,4,5-Tetrahydrodipicolinate + H2O <=> CoA + N-Succinyl-2-L-amino-6-oxoheptanedioate (R04365, EC 2.3.1.117). Catalysed by 2,3,4,5-tetrahydropyridine-2,6-dicarboxylate N-succinyltransferase: dapD (ACMX9P_03610).

Modules complete in this genome:
* Pentose phosphate pathway, oxidative phase, glucose-6P => ribulose-5P (M00006)
* Pentose phosphate pathway, non-oxidative phase, fructose-6P => ribose-5P (M00007)
* Phosphate acetyltransferase-acetate kinase pathway, acetyl-CoA => acetate (M00579)
* Methylcitrate cycle (M00982)
